Reactions with no subsystem in an organism or community that the file does not name (part 2 of 3)
Subsystem of output_orthofinder_from_HS (PaulineGHG/aucomana), a genome-scale metabolic model of an organism or community that the file does not name. It holds 474 reactions and 467 genes.

reaction | equation | compartment | EC | gene rule | PMID
HEXOKINASE-RXN: glucokinase | a D-hexose + ATP => D-hexose 6-phosphate + ADP + H+ | cytosol | - | SF2454 | -
LTAA-RXN: low-specificity L-threonine aldolase | L-allo-threonine <=> glycine + acetaldehyde | cytosol | - | SF0825 | -
RXN-21603: aldehyde ferredoxin oxidoreductase | acetaldehyde + H2O + 2 an oxidized ferredoxin [iron-sulfur] cluster => acetate + 3 H+ + 2 a reduced ferredoxin [iron-sulfur] cluster | cytosol | - | SF1701 | -
PHENYLSERINE-ALDOLASE-RXN: low-specificity L-threonine aldolase | L-threo-3-phenylserine <=> glycine + benzaldehyde | cytosol | - | SF0825 | -
RXN0-6563: low-specificity L-threonine aldolase | 4-hydroxy-L-threonine <=> glycine + glycolaldehyde | cytosol | - | SF0825 | -
LTARTDEHYDRA-RXN: L(+)-tartrate dehydratase | L-tartrate => H2O + oxaloacetate | cytosol | - | (SF3102) or (SF3103) | -
MANNPGUANYLTRANGDP-RXN: mannose-1-phosphate guanylyltransferase | GDP + H+ + α-D-mannose 1-phosphate => phosphate + GDP-α-D-mannose | cytosol | - | SF2112 | -
METHIONYL-TRNA-FORMYLTRANSFERASE-RXN: methionyl-tRNA formyltransferase | an N10-formyltetrahydrofolate + an L-methionyl-[initiator tRNAMet] => a tetrahydrofolate + an N-formyl-L-methionyl-[initiator tRNAmet] + H+ | cytosol | - | SF3319 | -
MVHMETH-RXN: hydrogenase | 2 H+ + 2 e- => H2 | cytosol | - | (SF2528) or (SF2524) or (SF2529) or (SF2530) or (SF2526) or (SF2533) | -
RXN-16420: Ni/Fe-hydrogenase 1 B-type cytochrome subunit HyaC | 2 H2 + dioxygen => 2 H2O | cytosol | - | SF0975 | -
N-METHYL-L-AMINO-ACID-OXIDASE-RXN: N-methyl-L-tryptophan oxidase | an Nα-methyl L-amino acid + dioxygen + H2O => an L-amino acid + formaldehyde + hydrogen peroxide | cytosol | - | SF1066 | -
RXN-21602: aldehyde ferredoxin oxidoreductase | formaldehyde + H2O + 2 an oxidized ferredoxin [iron-sulfur] cluster => formate + 3 H+ + 2 a reduced ferredoxin [iron-sulfur] cluster | cytosol | - | SF1701 | -
NADPH-DEHYDROGENASE-FLAVIN-RXN: flavin reductase domain protein | 2 H+ + riboflavin + NADPH => reduced riboflavin + NADP+ | cytosol | - | (SF3747) or (SF0936) or (SF1010) | -
PEPTIDYLPROLYL-ISOMERASE-RXN: peptidylprolyl isomerase | a [protein]-L-proline (ω = 180) <=> a [protein]-L-proline (ω = 0) | cytosol | - | (SF0025 and SF0024) or (SF0381) or (SF0050) or (SF4279) or (SF0456) or (SF3365) or (SF3850) or (SF3382) or (SF0386) or (SF3367) | -
PGLYCEROLTRANSI-RXN: phosphoglycerol transferase I | an osmoregulated periplasmic glucan + an L-1-phosphatidyl-sn-glycerol <=> a 1,2-diacyl-sn-glycerol + H+ + an osmoregulated periplasmic glucan with phosphoglycerol substituent | cytosol | - | SF4390 | -
PROTEIN-KINASE-RXN: protein serine/threonine kinase RdoA | a [protein] Ser/Thr + ATP => ADP + a [protein] (L-serine/L-threonine) phosphate + H+ | cytosol | - | SF3930 | -
PSERPHOSPHA-RXN: phosphoserine phosphatase | L(or D)-O-phosphoserine + H2O + H+ => serine + phosphate | cytosol | - | SF4420 | -
PYRAZIN-RXN: pyrazinamidase/nicotinamidase | pyrazinamide + H2O => ammonium + pyrazine-2-carboxylate | cytosol | - | SF1455 | -
QOR-RXN: quinone oxidoreductase | H+ + NADPH + 2 a quinone => NADP+ + 2 a semiquinone | cytosol | - | SF4153 | -
R303-RXN: oxygen-insensitive NADPH nitroreductase | a C-nitro compound + 2 NADPH + 2 H+ => a hydroxylamino group-containing compound + 2 NADP+ + H2O | cytosol | - | SF0805 | -
RIBONUCLEOSIDE-DIP-REDUCTI-RXN: ribonucleoside-diphosphate reductase | a reduced thioredoxin + a ribonucleoside diphosphate => a 2'-deoxyribonucleoside 5'-diphosphate + an oxidized thioredoxin + H2O | cytosol | - | (SF2703) or (SF2316) or (SF2704) or (SF2317) or (SF2798) | -
RIBULOKIN-RXN: L-ribulokinase | ATP + ribulose <=> ADP + L(or D)-ribulose 5-phosphate + H+ | cytosol | - | SF0058 | -
RNA-3-PHOSPHATE-CYCLASE-RXN: RNA 3'-terminal phosphate cyclase | an [RNA]-3'-ribonucleoside-3'-phosphate + ATP => an [RNA]-3'-ribonucleoside-2',3'-cyclophosphate + diphosphate + AMP | cytosol | - | SF3442 | -
RXN-10642: uroporphyrinogen decarboxylase | uroporphyrinogen-I + 4 H+ => coproporphyrinogen I + 4 CO2 | cytosol | - | SF4069 | -
RXN-10674: holo-(acyl-carrier-protein) synthase | an apo-AsbD acyl-carrier protein + CoA <=> adenosine 3',5'-bisphosphate + a holo-[AsbD acyl-carrier protein] + H+ | cytosol | - | SF2625 | -
325-BISPHOSPHATE-NUCLEOTIDASE-RXN: 3'(2'),5'-bisphosphate nucleotidase | adenosine 3',5'-bisphosphate + H2O => phosphate + AMP | cytosol | - | SF4272 | -
RXN-10994: holo-(acyl-carrier-protein) synthase | an apo-[VibB aryl-carrier protein] + CoA <=> a holo-[VibB aryl-carrier protein] + adenosine 3',5'-bisphosphate + H+ | cytosol | - | SF2625 | -
RXN-10857: dihydroneopterin aldolase | 7,8-dihydromonapterin => glycolaldehyde + 6-(hydroxymethyl)-7,8-dihydropterin | cytosol | - | SF3099 | -
RXN-10949: inositol-1-monophosphatase | a myo-inositol monophosphate + H2O => myo-inositol + phosphate | cytosol | - | SF2580 | -
RXN-10953: inositol-1-monophosphatase | 1D-myo-inositol 5-monophosphate + H2O => myo-inositol + phosphate | cytosol | - | SF2580 | -
RXN-10954: inositol-1-monophosphatase | 1D-myo-inositol 6-monophosphate + H2O => myo-inositol + phosphate | cytosol | - | SF2580 | -
RXN-11109: ATP-dependent RNA helicase SrmB | wound RNA + ATP + H2O => an unwound RNA + ADP + phosphate + H+ | cytosol | - | (SF0747) or (SF2638) or (SF3853) | -
RXN-11135: ATP-dependent DNA helicase RecG | H2O + a supercoiled duplex DNA + ATP => ADP + phosphate + H+ + 2 a single stranded DNA | cytosol | - | (SF3851) or (SF3900) or (SF3692) or (SF3891) | -
3.1.11.6-RXN: exodeoxyribonuclease VII, large subunit | a single stranded DNA + H2O => a ribonucleoside 5'-monophosphate + a single-stranded oligodeoxyribonucleotide | cytosol | - | (SF0359) or (SF2555) | -
3.1.21.2-RXN: endonuclease 4 | a single stranded DNA + H2O => a 5'-phosphooligonucleotide | cytosol | - | SF2244 | -
RXN0-5021: DNA primase | a single stranded DNA + a ribonucleoside triphosphate => ssDNA/pppN(pN)n-1 hybrid + diphosphate | cytosol | - | SF3107 | -
RXN-11302: peptidoglycan transpeptidase (Gram-negative bacteria) | 2 a peptidoglycan dimer (meso-diaminopimelate containing) => a peptidoglycan with D,D cross-links (meso-diaminopimelate containing) + D-alanine | cytosol | - | (SF0789) or (SF3222) | -
RXN-11368: 4-hydroxybenzoate polyprenyl transferase | an isoprenoid diphosphate + 4-Hydroxybenzoate => a 4-hydroxy-3-polyprenylbenzoate + diphosphate | cytosol | - | SF4165 | -
RXN-11573: ribosomal RNA large subunit methyltransferase A | S-adenosyl-L-methionine + a guanine745 in 23S rRNA => an N1-methylguanine745 in 23S rRNA + S-adenosyl-L-homocysteine + H+ | cytosol | - | SF1404 | -
RXN-11576: ribosomal RNA small subunit methyltransferase C | S-adenosyl-L-methionine + a guanine1207 in 16S rRNA => S-adenosyl-L-homocysteine + an N2-methylguanine1207 in 16S rRNA + H+ | cytosol | - | SF4402 | -
RXN-11591: ribosomal RNA small subunit methyltransferase B | S-adenosyl-L-methionine + a cytosine967 in 16S rRNA => a 5-methylcytosine967 in 16S rRNA + S-adenosyl-L-homocysteine + H+ | cytosol | - | SF3320 | -
RXN-11600: 23S rRNA (uracil-5-)-methyltransferase RumB | S-adenosyl-L-methionine + a uracil747 in 23S rRNA => a 5-methyluracil747 in 23S rRNA + S-adenosyl-L-homocysteine + H+ | cytosol | - | SF0813 | -
RXN-11601: 23S rRNA (uracil-5-)-methyltransferase RumA | S-adenosyl-L-methionine + a uracil1939 in 23S rRNA => a 5-methyluracil1939 in 23S rRNA + S-adenosyl-L-homocysteine + H+ | cytosol | - | SF2798 | -
RXN-11758: 3-demethylubiquinone-9 3-O-methyltransferase | S-adenosyl-L-methionine + a 3-demethyubiquinol => an ubiquinol + S-adenosyl-L-homocysteine + H+ | cytosol | - | SF2312 | -
RXN-21817: cytochrome o ubiquinol oxidase | 2 an ubiquinol [cytosol] + dioxygen [cytosol] + 8 H+ [cytosol] => 2 a ubiquinone [cytosol] + 8 H+ [extracellular] + 2 H2O [cytosol] | several | - | (SF0371) or (SF0370) | -
RXN-11833: ribosomal small subunit pseudouridine synthase A | a uridine516 in 16S rRNA => a 16S rRNA pseudouridine516 | cytosol | - | SF2270 | -
RXN-11834: ribosomal large subunit pseudouridine synthase D | uridine2457 in 23S rRNA => a pseudouridine2457 in 23S rRNA | cytosol | - | (SF4095) or (SF2653) or (SF1154) | -
RXN-11835: ribosomal large subunit pseudouridine synthase D | a uridine2604 in 23S rRNA => a pseudouridine2604 in 23S rRNA | cytosol | - | (SF4095) or (SF2653) | -
RXN-11836: ribosomal large subunit pseudouridine synthase D | uridine2605 in 23S rRNA => a pseudouridine2605 in 23S rRNA | cytosol | - | (SF4095) or (SF2653) or (SF1254) | -
RXN-11837: ribosomal large subunit pseudouridine synthase D | a 23S rRNA uridine1911/1915/1917 => a pseudouridine1911/1915/1917 in 23S rRNA | cytosol | - | (SF4095) or (SF2653) | -
RXN-11838: ribosomal large subunit pseudouridine synthase D | uridine955/2504/2580 in 23S rRNA => a pseudouridine955/2504/2580 in 23S rRNA | cytosol | - | (SF4095) or (SF2653) or (SF1090) | -
RXN-11839: tRNA pseudouridine synthase C | a uridine55 in tRNA => a pseudouridine55 in tRNA | cytosol | - | SF2804 | -
RXN-11840: tRNA pseudouridine synthase C | a uridine65 in tRNA => a pseudouridine65 in tRNA | cytosol | - | SF2804 | -
RXN-11841: tRNA pseudouridine synthase C | a uridine13 in tRNA => a pseudouridine13 in tRNA | cytosol | - | SF2804 | -
RXN-11842: ribosomal large subunit pseudouridine synthase D | a uridine32 in tRNA => a pseudouridine32 in tRNA | cytosol | - | (SF4095) or (SF2653) or (SF2804) | -
RXN-12088: alpha-galactosidase | an α-D-galactoside + H2O => α-D-galactopyranose + a non galactosylated galactose acceptor | cytosol | - | SF4104 | -
RXN-12458: tRNA (guanine-N1)-methyltransferase | S-adenosyl-L-methionine + a guanine37 in tRNA => an N1-methylguanine37 in tRNA + S-adenosyl-L-homocysteine + H+ | cytosol | - | SF2667 | -
RXN-12460: L-asparaginyl-tRNAasn hydrolase | an L-asparaginyl-[tRNAAsn] + H2O => L-asparagine + tRNAAsn + H+ | cytosol | - | (SF0182) or (SF0284) or (SF1207) | -
RXN-13163: 3-isopropylmalate dehydratase | (2R,3S)-3-isopropylmalate <=> (2S)-2-isopropylmalate | cytosol | - | (SF0067) or (SF0066) | -
RXN-13313: phosphatidylglycerophosphatase B | phosphatidylglycerolphosphate (1-oleoyl, 2-palmitoyl) + H2O => 1-oleoyl-2-palmitoyl-phosphatidylglycerol + phosphate | cytosol | - | (SF0355) or (SF1282) | -
RXN-13403: siroheme synthase | 2 S-adenosyl-L-methionine + uroporphyrinogen-III => 2 S-adenosyl-L-homocysteine + precorrin-2 + H+ | cytosol | - | SF3387 | -
RXN-13418: alkanesulfonate monooxygenase, FMNH(2)-dependent | isethionate + FMNH2 + dioxygen => glycolaldehyde + sulfite + H2O + FMN + 2 H+ | cytosol | - | SF0934 | -
RXN-13430: acyl-CoA thioesterase II | (5Z,8Z,11Z,14Z,17Z)-icosapentaenoyl-CoA + H2O => (5Z,8Z,11Z,14Z,17Z)-icosapentaenoate + CoA + H+ | cytosol | - | (SF0397) or (SF1256) | -
RXN-13435: acyl-CoA thioesterase II | dihomo γ-linolenoyl-CoA + H2O => di-homo-γ-linolenate + CoA + H+ | cytosol | - | (SF0397) or (SF1256) | -
RXN-13671: acetaldehyde dehydrogenase | isobutanal + CoA + NAD+ <=> isobutanoyl-CoA + NADH + H+ | cytosol | - | SF1240 | -
RXN-13889: sophorosyloxyfatty acid 6',6''-diacetate acetylesterase | a sophorosyloxyfatty acid 6',6''-diacetate + H2O => a sophorosyloxyfatty acid O(6'')-acetate + acetate + H+ | cytosol | - | SF0421 | -
RXN-13890: acetyl esterase | a sophorosyloxyfatty acid O(6'')-acetate + H2O => a sophorosyloxyfatty acid + acetate + H+ | cytosol | - | SF0421 | -
RXN-14047: aconitate hydratase 1 | citrate <=> D-threo-isocitrate | cytosol | - | (SF1280) or (SF0115) | -
RXN-9951: isocitrate dehydrogenase (NADP+) | D-threo-isocitrate + NADP+ <=> oxalosuccinate + NADPH + H+ | cytosol | - | SF1155 | -
RXN-8642: isocitrate dehydrogenase, NADP-dependent | oxalosuccinate + H+ <=> 2-oxoglutarate + CO2 | cytosol | - | SF1155 | -
2.6.1.57-RXN: aromatic-amino-acid transaminase | an aromatic amino acid + 2-oxoglutarate <=> an aromatic 2-oxo-acid + L-glutamate | cytosol | - | SF4151 | -
RXN-6341: tetrahydrofolate synthase/dihydrofolate synthase | a (6S)-5-formyltetrahydrofolate + L-glutamate + ATP => a (6S)-5-formyltetrahydrofolate + ADP + phosphate | cytosol | - | SF2391 | -
RXN0-5422: tRNA-queuosine glutamyltransferase | queuosine at position 34 of a tRNAAsp + ATP + L-glutamate => glutamyl-queuosine at position 34 of a tRNAAsp + AMP + diphosphate + 2 H+ | cytosol | - | SF0136 | -
RXN0-6726: ribosomal protein S6 modification protein | a [protein] C-terminal L-glutamate + L-glutamate + ATP => a [protein] C-terminal α-L-glutamate-α-L-glutamate + ADP + phosphate + H+ | cytosol | - | SF0806 | -
RXN-12353: alkylated DNA repair protein AlkB | a methylated nucleobase within DNA + dioxygen + 2-oxoglutarate => a nucleobase within DNA + CO2 + formaldehyde + succinate | cytosol | - | SF2296 | -
RXN-18737: alkylated DNA repair protein AlkB | an N1-methyladenine in DNA + 2-oxoglutarate + dioxygen => an adenine in DNA + CO2 + formaldehyde + succinate | cytosol | - | SF2296 | -
2.1.1.72-RXN: retron EC67 DNA adenine methylase | S-adenosyl-L-methionine + an adenine in DNA => S-adenosyl-L-homocysteine + an N6-methyladenine in DNA + H+ | cytosol | - | SF3405 | -
RXN-18738: alkylated DNA repair protein AlkB | an N3-methylcytosine in DNA + 2-oxoglutarate + dioxygen => a cytosine in DNA + CO2 + formaldehyde + succinate + H+ | cytosol | - | SF2296 | -
DNA-CYTOSINE-5--METHYLTRANSFERASE-RXN: DNA-cytosine methyltransferase | S-adenosyl-L-methionine + a cytosine in DNA => a 5-methylcytosine in DNA + S-adenosyl-L-homocysteine + H+ | cytosol | - | SF2005 | -
RXN-18739: alkylated DNA repair protein AlkB | 1-methyl-dAMP + 2-oxoglutarate + dioxygen => dAMP + formaldehyde + succinate + CO2 | cytosol | - | SF2296 | -
RXN0-7280: alkylated DNA repair protein AlkB | 1-methyl-dATP + 2-oxoglutarate + dioxygen => dATP + formaldehyde + succinate + CO2 | cytosol | - | SF2296 | -
RXN0-384: dATP pyrophosphohydrolase | dATP + H2O => dAMP + diphosphate + H+ | cytosol | - | SF1875 | -
RXN0-984: alkylated DNA repair protein AlkB | N1-methyladenine + dioxygen + 2-oxoglutarate => adenine + CO2 + formaldehyde + succinate | cytosol | - | SF2296 | -
RXN0-986: alkylated DNA repair protein AlkB | an N1-ethyladenine in DNA + 2-oxoglutarate + dioxygen => an adenine in DNA + acetaldehyde + succinate + CO2 | cytosol | - | SF2296 | -
RXN-14063: cobinamide kinase/cobinamide phosphate guanyltransferase | adenosylcobinamide + GTP => adenosyl-cobinamide phosphate + GDP + H+ | cytosol | - | SF2061 | -
RXN-14064: 2',3'-cyclic-nucleotide 2'-phosphodiesterase | guanosine 2',3'-cyclic monophosphate + H2O => guanosine 3'-monophosphate + H+ | cytosol | - | SF4273 | -
RXN-14073: glycerophosphoryl diester phosphodiesterase | glycerophosphoglycerol + H2O => glycerol + sn-glycerol 3-phosphate + H+ | cytosol | - | (SF2321) or (SF3466) | -
GLYC3PDEHYDROG-RXN: glycerol-3-phosphate dehydrogenase | sn-glycerol 3-phosphate + ubiquinone-8 => ubiquinol-8 + glycerone phosphate | cytosol | - | (SF2325) or (SF3448) or (SF2324) or (SF2323) | -
RXN0-5258-Yeast: sn-glycerol 3-phosphate:ubiquinone oxidoreductase | ubiquinone-6 + sn-glycerol 3-phosphate => ubiquinol-6 + glycerone phosphate | cytosol | - | (SF2325) or (SF3448) or (SF2324) or (SF2323) | -
RXN-14091: 2',3'-cyclic-nucleotide 2'-phosphodiesterase | uridine 2'3'-cyclic monophosphate + H2O => uridine 3'-monophosphate + H+ | cytosol | - | SF4273 | -
RXN-14112: 2',3'-cyclic-nucleotide 2'-phosphodiesterase | cytidine 2',3'-cyclic monophosphate + H2O => cytidine-3'-monophosphate + H+ | cytosol | - | SF4273 | -
RXN-14113: 2',3'-cyclic-nucleotide 2'-phosphodiesterase | adenosine 2',3'-cyclic monophosphate + H2O => adenosine 3'-monophosphate + H+ | cytosol | - | SF4273 | -
RXN-14117: pyruvate kinase I | phosphoenolpyruvate + GDP + H+ => pyruvate + GTP | cytosol | - | (SF1864) or (SF1705) | -
RXN-14136: glycerophosphoryl diester phosphodiesterase | glycerophosphoserine + H2O => sn-glycerol 3-phosphate + L-serine + H+ | cytosol | - | (SF2321) or (SF3466) | -
4.3.1.17-RXN: L-serine ammonia-lyase | L-serine => ammonium + pyruvate | cytosol | - | (SF3152) or (SF2811) or (SF1414) | -
TRYPSYN-RXN: tryptophan synthase | (1S,2R)-1-C-(indol-3-yl)glycerol 3-phosphate + L-serine => L-tryptophan + H2O + D-glyceraldehyde 3-phosphate | cytosol | - | (SF1263) or (SF1264) | -
RXN0-313: fructose-6-phosphate aldolase 1 | β-D-fructofuranose 6-phosphate <=> dihydroxyacetone + D-glyceraldehyde 3-phosphate | cytosol | - | SF0775 | -
RXN0-7169: PTS-dependent dihydroxyacetone kinase | an [HPr protein]-Nπ-phospho-L-histidine + dihydroxyacetone => an [HPr]-L-histidine + glycerone phosphate | cytosol | - | SF1201 | -
2.7.3.9-RXN: phosphoenolpyruvate-protein phosphotransferase | phosphoenolpyruvate + an [HPr]-L-histidine => pyruvate + an [HPr protein]-Nπ-phospho-L-histidine | cytosol | - | (SF2449) or (SF2839) or (SF2471) | -
RXN-17355: phosphoenolpyruvate-protein phosphotransferase | an [HPr]-L-histidine + a [PTS enzyme I]-Nπ-phospho-L-histidine => a [PTS enzyme I]-L-histidine + an [HPr protein]-Nπ-phospho-L-histidine | cytosol | - | (SF2449) or (SF2839) or (SF2471) | -
RXN-17354: phosphoenolpyruvate-protein phosphotransferase | phosphoenolpyruvate + a [PTS enzyme I]-L-histidine => pyruvate + a [PTS enzyme I]-Nπ-phospho-L-histidine | cytosol | - | (SF2449) or (SF2839) or (SF2471) | -
RXN-21080: PTS-dependent dihydroxyacetone kinase | phosphoenolpyruvate + an [HPr]-L-histidine => an [HPr protein]-Nπ-phospho-L-histidine + pyruvate | cytosol | - | SF1201 | -
TRYPTOPHAN-RXN: tryptophanase | L-tryptophan + H2O => indole + pyruvate + ammonium | cytosol | - | SF3754 | -
RXN-14192: pyruvate kinase I | phosphoenolpyruvate + dADP + H+ => pyruvate + dATP | cytosol | - | (SF1864) or (SF1705) | -
RXN-14207: pyruvate kinase I | phosphoenolpyruvate + dGDP + H+ => pyruvate + dGTP | cytosol | - | (SF1864) or (SF1705) | -
DGTPTRIPHYDRO-RXN: deoxyguanosinetriphosphate triphosphohydrolase | H2O + dGTP => H+ + triphosphate + 2'-deoxyguanosine | cytosol | - | SF0152 | -
RXN-14249: L-threonine 3-dehydrogenase | L-threonine + NAD+ => aminoacetone + CO2 + NADH | cytosol | - | SF3656 | -
RXN-14267: N-acetylmuramoyl-L-alanine amidase | N-acetyl-α-D-muramoyl-L-alanine(1-) + H2O => L-alanine + N-acetyl-D-muramate | cytosol | - | (SF4324) or (SF2828) or (SF0107) or (SF2488) or (SF0822) | -
RXN-14270: 5-amino-4-imidazolecarboxamide phosphoribosyltransferase | 5-amino-4-imidazolecarboxyamide + 5-phospho-α-D-ribose 1-diphosphate => 5-amino-1-(5-phospho-D-ribosyl)imidazole-4-carboxamide + diphosphate | cytosol | - | SF0414 | -
RXN-14283: maltodextrin glucosidase | maltoheptaose + H2O => maltohexaose + D-glucopyranose | cytosol | - | SF0340 | -
RXN-14282: maltodextrin glucosidase | maltohexaose + H2O => maltopentaose + D-glucopyranose | cytosol | - | SF0340 | -
RXN-14455: copper-exporting ATPase | Cu+ [cytosol] + ATP [cytosol] + H2O [cytosol] => Cu+ [extracellular] + ADP [cytosol] + phosphate [cytosol] + H+ [cytosol] | several | - | SF0429 | -
RXN-14477: enterochelin esterase | enterobactin + H2O => N-(2,3-dihydroxybenzoyl)-L-serine trimer + H+ | cytosol | - | SF0497 | -
RXN-14478: enterochelin esterase | N-(2,3-dihydroxybenzoyl)-L-serine trimer + H2O => N-(2,3-dihydroxybenzoyl)-L-serine dimer + N-(2,3-dihydroxybenzoyl)-L-serine + H+ | cytosol | - | SF0497 | -
RXN-14479: enterochelin esterase | N-(2,3-dihydroxybenzoyl)-L-serine dimer + H2O => 2 N-(2,3-dihydroxybenzoyl)-L-serine + H+ | cytosol | - | SF0497 | -
RXN-14936: crotonobetainyl-CoA:carnitine CoA-transferase | crotonobetainyl-CoA + L-carnitine <=> crotono-betaine + (R)-carnitinyl-CoA | cytosol | - | SF0035 | -
RXN-14969: L-fucose isomerase | D-altropyranose <=> keto-D-psicose | cytosol | - | SF2816 | -
RXN-15313: N-acetylneuraminate lyase | N-acetyl-β-neuraminate => N-acetyl-β-D-mannosamine + pyruvate | cytosol | - | SF3261 | -
RXN-15341: alkanesulfonate monooxygenase, FMNH(2)-dependent | 3-(N-morpholino)propanesulfonate + FMNH2 + dioxygen => 3-(N-morpholino)propanal + sulfite + H2O + FMN + 2 H+ | cytosol | - | SF0934 | -
RXN-16000: NADP-dependent l-serine/l-allo-threonine dehydrogenase ydfg | L-allo-threonine + NADP+ => L-2-amino-3-oxobutanoate + NADPH + H+ | cytosol | - | SF1556 | -
RXN-16001: NADP-dependent l-serine/l-allo-threonine dehydrogenase ydfg | L-allo-threonine + NADP+ => aminoacetone + CO2 + NADPH | cytosol | - | SF1556 | -
RXN-16759: holo-(acyl-carrier-protein) synthase | an apo-[LYS2 L-2-aminoadipyl-carrier-protein] + CoA => adenosine 3',5'-bisphosphate + a holo-[LYS2 L-2-aminoadipyl-carrier-protein] + H+ | cytosol | - | SF2625 | -
RXN-16938: N-acetylmuramoyl-L-alanine amidase | a peptidoglycan dimer with pentapeptide stems (meso-diaminopimelate containing) + H2O => a peptidoglycan dimer with pentapeptide stem (meso-diaminopimelate containing) + L-alanyl-γ-D-glutamyl-meso-2,6-diaminopimeloyl-D-alanyl-D-alanine | cytosol | - | (SF4324) or (SF2828) or (SF0107) or (SF2488) or (SF0822) | -
RXN-17392: lytic murein transglycosylase B | a mature peptidoglycan (meso-diaminopimelate containing) => a mature peptidoglycan strand (non-reducing terminus) + a mature peptidoglycan with (L-alanyl-γ-D-glutamyl-meso-2,6-diaminopimeloyl-D-alanine) tetrapeptide | cytosol | - | (SF1186 and SF1183) or (SF2960) or (SF0197) or (SF2724) | -
RXN-17393: lytic murein transglycosylase B | a nascent peptidoglycan (meso-DAP containing) => a nascent peptidoglycan (meso-DAP containing) with GlcNAc terminus + a mature peptidoglycan with (L-alanyl-γ-D-glutamyl-meso-2,6-diaminopimeloyl-D-alanine) tetrapeptide | cytosol | - | (SF2724) or (SF2960) or (SF0197) or (SF1186 and SF1183) | -
RXN-17754: alpha-galactosidase | melibionate + H2O => α-D-galactopyranose + D-gluconate | cytosol | - | SF4104 | -
RXN-17830: alpha-galactosidase | p-nitrophenyl-α-D-galactopyranoside + H2O => Galactose + 4-nitrophenol + H+ | cytosol | - | SF4104 | -
RXN-17847: leucyl/phenylalanyl-tRNA--protein transferase | an L-phenylalanyl-[tRNAPhe] + an N-terminal arginyl-[protein] => L-phenylalanyl-L-arginyl-[protein] + a tRNAPhe + H+ | cytosol | - | SF0844 | -
RXN-17848: leucyl/phenylalanyl-tRNA--protein transferase | an L-phenylalanyl-[tRNAPhe] + an N-terminal L-lysyl-[protein] => L-phenylalanyl-L-lysyl-[protein] + a tRNAPhe + H+ | cytosol | - | SF0844 | -
RXN-17900: imidazole glycerol phosphate synthase, glutamine amidotransferase | phosphoribulosylformimino-AICAR-phosphate + ammonium => D-erythro-1-(imidazol-4-yl)-glycerol 3-phosphate + 5-amino-1-(5-phospho-D-ribosyl)imidazole-4-carboxamide + H2O + H+ | cytosol | - | (SF2087) or (SF2085) | -
RXN-1828: 4-alpha-glucanotransferase | a long-linear α-D-glucan + α-D-glucopyranose <=> 2 a short 1,4-α-D-glucan | cytosol | - | SF3439 | -
RXN-18357: dihydrofolate reductase | a folate + NADPH + H+ => a 7,8-dihydrofolate + NADP+ | cytosol | - | SF0045 | -
RXN-18435: formamidopyrimidine-DNA glycosylase | a 7,8-dihydro-8-oxoguanine in DNA + H2O => 7,8-dihydro-8-oxoguanine + a 5'-phospho-[DNA] + a [DNA]-nucleotide-3'-phosphate + 4-oxo-2-pentenal + 2 H+ | cytosol | - | SF3674 | -
RXN-18459: 2-polyprenylphenol 6-hydroxylase | a 2-(all-trans-polyprenyl)phenol + dioxygen + NADPH + H+ => a 3-(all-trans-polyprenyl)benzene-1,2-diol + H2O + NADP+ | cytosol | - | SF3913 | -
RXN-18510: riboflavin biosynthesis protein RibF | roseoflavin + ATP => roseoflavin 5'-phosphate + ADP + H+ | cytosol | - | SF0021 | -
RXN-18511: riboflavin biosynthesis protein RibF | roseoflavin 5'-phosphate + ATP + H+ => roseoflavin adenine dinucleotide + diphosphate | cytosol | - | SF0021 | -
RXN-19004: exodeoxyribonuclease V | a Chi-site containing double stranded DNA with a blunt end + ATP + H2O + a RecA DNA recombination and repair protein => a double stranded DNA with a RecA protein loaded 3' overhang + ADP + phosphate + H+ | cytosol | - | (SF2833) or (SF2831) or (SF2830) | -
RXN-19329: dihydrofolate reductase | 7,8-dihydrofolate monoglutamate + NADPH + H+ => 5,6,7,8-tetrahydrofolate + NADP+ | cytosol | - | SF0045 | -
RXN-19381: D-cysteine desulfhydrase | D-cysteine => hydrogen sulfide + 2-aminoprop-2-enoate | cytosol | - | SF1962 | -
RXN-19477: holo-(acyl-carrier-protein) synthase | an apo [peptidyl-carrier protein] + CoA => adenosine 3',5'-bisphosphate + a holo [peptidyl-carrier protein] + H+ | cytosol | - | SF2625 | -
RXN-1961: tRNA(Ile)-lysidine synthase | a cytidine34 in tRNAIle2 + L-lysine + ATP => a lysidine34 in tRNAIle2 + AMP + diphosphate + 2 H+ | cytosol | - | SF0178 | -
RXN-19618: trimethylamine-N-oxide reductase | trimethylamine N-oxide + 2 a reduced TorC protein + 3 H+ => trimethylamine + 2 an oxidized TorC protein + H2O | cytosol | - | (SF1913) or (SF1914) | -
RXN-19619: trimethylamine-N-oxide reductase | trimethylamine N-oxide + 2 a reduced TorY protein + 3 H+ => trimethylamine + 2 an oxidized TorY protein + H2O | cytosol | - | (SF1913) or (SF1914) | -
RXN-19659: carbamate kinase | carbamate + H2O + H+ <=> hydrogencarbonate + ammonium | cytosol | - | SF0452 | -
CARBAMATE-KINASE-RXN: carbamate kinase | ammonium + ATP + hydrogencarbonate <=> carbamoyl phosphate + ADP + H2O + H+ | cytosol | - | SF0452 | -
RXN-19765: beta-galactosidase, subunit alpha | p-nitrophenyl-β-D-galactoside + H2O => 4-nitrophenol + Galactose + H+ | cytosol | - | SF3116 | -
RXN-19782: pectinesterase | a pectin + H2O => H+ + a pectate + methanol | cytosol | - | SF0893 | -
RXN-14189: catalase HPII | methanol + hydrogen peroxide => formaldehyde + 2 H2O | cytosol | - | (SF1496) or (SF4020) | -
RXN-20165: sulfatase | 4-nitrocatecholsulfate + H2O => H+ + 4-nitrocatechol + sulfate | cytosol | - | (SF4109) or (SF3580) or (SF1726) or (SF4032) | -
RXN-20557: glycerophosphoryl diester phosphodiesterase | an sn-glycero-3-phospho-N-(acyl)ethanolamine + H2O => an N-acylethanolamine + sn-glycerol 3-phosphate + H+ | cytosol | - | (SF2321) or (SF3466) | -
RXN-20673: 3-dehydroquinate synthase | 3-deoxy-D-arabino-heptulosonate 7-phosphate => 3-deoxy-D-arabino-heptulopyranuronate 7-phosphate | cytosol | - | SF3407 | -
RXN-20674: 3-dehydroquinate synthase | 3-deoxy-D-arabino-heptulopyranuronate 7-phosphate => 3-dehydroquinate + phosphate | cytosol | - | SF3407 | -
RXN-20762: tRNA 2-selenouridine synthase | a 5-carboxymethylaminomethyl-2-thiouridine34 in tRNA + geranyl diphosphate + selenophosphate + H2O => a 5-carboxymethylaminomethyl-2-selenouridine34 in tRNA + (2E)-3,7-dimethylocta-2,6-diene-1-thiol + diphosphate + phosphate | cytosol | - | SF0442 | -
RXN-20868: multidrug ABC transporter, permease/ATP-binding protein | ATP [cytosol] + an oligomycin [cytosol] + H2O [cytosol] => ADP [cytosol] + phosphate [cytosol] + an oligomycin [extracellular] | several | - | (SF0394) or (SF0393) | -
RXN-20894: beta-lactamase precursor | ampicillin + H2O => (4S)-2-[(S)-[(2R)-2-amino-2-phenylacetamido](carboxylato)methyl]-5,5-dimethyl-1,3-thiazolidine-4-carboxylate + H+ | cytosol | - | SF4308 | -
RXN-20993: cytochrome bd-II oxidase | 2 a menaquinol [cytosol] + 4 H+ [cytosol] + dioxygen [cytosol] => 2 a menaquinone [cytosol] + 4 H+ [extracellular] + 2 H2O [cytosol] | several | - | (SF0981) or (SF0980) | -
RXN-20994: 2,4-dienoyl-CoA reductase | a (2E,4E)-2,4-dienoyl-CoA + NADPH + H+ => a (2E)-2-enoyl-CoA + NADP+ | cytosol | - | SF3121 | -
RXN-20995: 2,4-dienoyl-CoA reductase | a (2E,4Z)-2,4-dienoyl-CoA + NADPH + H+ => a (2E)-2-enoyl-CoA + NADP+ | cytosol | - | SF3121 | -
RXN-21229: pyruvate dehydrogenase (cytochrome) | hydroxypyruvate + CoA + NAD+ => glycolyl-CoA + CO2 + NADH | cytosol | - | SF0826 | -
RXN-21250: DNA-(apurinic or apyrimidinic site) lyase (Fpg type) | a pyrimidine base lesion in DNA + H2O => a 5'-phospho-[DNA] + a [DNA]-nucleotide-3'-phosphate + 4-oxo-2-pentenal + a modified nucleobase | cytosol | - | SF0583 | -
RXN-21262: anaerobic ribonucleoside-triphosphate reductase | ATP + a reduced thioredoxin => dATP + an oxidized thioredoxin + H2O | cytosol | - | SF4252 | -
RXN-21263: anaerobic ribonucleoside-triphosphate reductase | GTP + a reduced thioredoxin => dGTP + an oxidized thioredoxin + H2O | cytosol | - | SF4252 | -
RXN-21266: formamidopyrimidine-DNA glycosylase | a purine base lesion in DNA + H2O => a [DNA]-nucleotide-3'-phosphate + a 5'-phospho-[DNA] + 4-oxo-2-pentenal + a modified nucleobase | cytosol | - | SF3674 | -
RXN-21350: endonuclease V | a deoxyinosine in DNA + H2O => a deoxyinosine-[DNA]-3'-hydroxyl + a 5'-phospho-[DNA] + H+ | cytosol | - | SF4070 | -
RXN-21432: beta-N-acetylhexosaminidase | N-acetyl-β-D-glucosaminyl-(1 → 4)-N-acetyl-β-D-muramate + H2O => N-acetyl-β-D-glucosamine + N-acetyl-D-muramate | cytosol | - | SF1111 | -
RXN-21526: porphobilinogen deaminase | a holo-[hydroxymethylbilane synthase] + porphobilinogen => a holo [hydroxymethylbilane synthase] ES intermediate + ammonium | cytosol | - | SF3877 | -